One subsystem of SRR9219922.asm1 (Gibbons-Lab/2021_microbiome_course_data), a genome-scale metabolic model of an organism or community that the file does not name: 3 reactions and 1 gene.
The model file names no subsystems; reactions are grouped by the subsystem or pathway that their identifiers have in BiGG, VMH, KEGG or MetaCyc, so a group may be only a fragment of its pathway.

reaction | equation | compartment | EC | gene rule | PMID
GDOCBIK | Adenosyl cobinamide + GTP ⇌ Adenosyl cobinamide phosphate + GDP + H+ | cytosol | - | - | -
SAMU3 | S-Adenosyl-L-methionine + 7 H+ + Uroporphyrinogen III → S-Adenosyl-L-homocysteine + Precorrin-1 | cytosol | - | k141_18_8 | -
ALMPC | S-Adenosyl-L-methionine + Precorrin-1 → S-Adenosyl-L-homocysteine + Dihydrosirohydrochlorin + 8 H+ | cytosol | - | k141_18_8 | -

Subsystem: Vitamin B12 and protoheme metabolism